ModelinRefCondition_allSinks (SystemsBioinformatics/cbmpy): Histidine metabolism
Organism: an organism or community that the file does not name
10 reactions.
The model file names no subsystems; reactions are grouped by the subsystem or pathway that their identifiers have in BiGG, VMH, KEGG or MetaCyc, so a group may be only a fragment of its pathway.

1. Imidazole acetaldeyde dehydrogenase, EC 1.2.1.3
   NAD+ + H2O + Imidazole-4-acetaldehyde → 2 H+ + NADH + Imidazole-4-acetate  (cytosol)

2. phosphoribosylpyrophosphate synthetase, EC 2.7.6.1
   ATP + alpha-D-Ribose 5-phosphate ⇌ H+ + AMP + 5-Phospho-alpha-D-ribose 1-diphosphate  (cytosol)

3. ATP phosphoribosyltransferase, EC 2.4.2.17
   ATP + 5-Phospho-alpha-D-ribose 1-diphosphate → Diphosphate + 1-(5-Phosphoribosyl)-ATP  (cytosol)

4. phosphoribosyl-ATP pyrophosphatase, EC 3.6.1.31
   H2O + 1-(5-Phosphoribosyl)-ATP → H+ + Diphosphate + 1-(5-Phosphoribosyl)-AMP  (cytosol)

5. phosphoribosyl-AMP cyclohydrolase, EC 3.5.4.19
   H2O + 1-(5-Phosphoribosyl)-AMP → 1-(5-Phosphoribosyl)-5-[(5-phosphoribosylamino)methylideneamino]imidazole-4-carboxamide  (cytosol)

6. Imidazole-glycerol-3-phosphate synthase, EC 2.4.2.-, 4.1.3.-, 4.3.2.
   L-Glutamine + 5-[(5-phospho-1-deoxyribulos-1-ylamino)methylideneamino]-1-(5-phosphoribosyl)imidazole-4-carboxamide → H+ + L-Glutamate + 5-Amino-1-(5-Phospho-D-ribosyl)imidazole-4-carboxamide + D-erythro-1-(Imidazol-4-yl)glycerol 3-phosphate  (cytosol)

7. imidazoleglycerol-phosphate dehydratase, EC 4.2.1.19
   D-erythro-1-(Imidazol-4-yl)glycerol 3-phosphate → H2O + 3-(Imidazol-4-yl)-2-oxopropyl phosphate  (cytosol)

8. histidinol-phosphate transaminase, EC 2.6.1.9
   L-Glutamate + 3-(Imidazol-4-yl)-2-oxopropyl phosphate → 2-Oxoglutarate + L-Histidinol phosphate  (cytosol)

9. histidinol-phosphatase, EC 3.1.3.15
   H2O + L-Histidinol phosphate → Phosphate + L-Histidinol  (cytosol)

10. histidinol dehydrogenase, EC 1.1.1.23
   2 NAD+ + H2O + L-Histidinol → 3 H+ + 2 NADH + L-Histidine  (cytosol)